AGORA2 Escherichia coli ATCC 8739: Arginine and proline metabolism
Organism: Escherichia coli ATCC 8739
44 reactions and 65 genes.

1. 1-Pyrroline-4-hydroxy-2-carboxylate aminohydrolase (decyclizing) (1P4H2CBXLAH), EC 3.5.4.22
   1-Pyrroline-4-hydroxy-2-carboxylate + H2O + H+ <-> 2,5-Dioxopentanoate + Ammonium  (cytosol)
   Genes: ECOLC_RS17295

2. 5-deoxyadenosine nuclosidase (5DOAN)
   5-Deoxyadenosine + H2O -> 5-deoxyribose + Adenine  (cytosol)

3. Trans-aconitate methyltransferase (ACONMT), EC 2.1.1.144
   trans-Aconitate + S-Adenosyl-L-methionine -> E-3-carboxy-2-pentenedioate 6-methyl ester + S-Adenosyl-L-homocysteine  (cytosol)
   Genes: ECOLC_RS11465 or WP_001286597.1

4. S-Adenosyl-L-methionine:[myelin-basic-protein]-arginine N-omega methyltransferase (MBPAOMT)
   S-Adenosyl-L-methionine + [Myeline basic protein] L-arginine <-> S-Adenosyl-L-homocysteine + H+ + [Myeline basic protein] N(omega)-methyl-L-arginine  (cytosol)
   Genes: WP_000096011.1

5. acetylornithine transaminase (ACOTA), EC 2.6.1.11
   N(2)-acetyl-L-ornithine + 2-Oxoglutarate <-> 2-acetamido-5-oxopentanoate + L-glutamate  (cytosol)
   Genes: 481805.6.4347_7.peg

6. glutamate 5-kinase (GLU5K), EC 2.7.2.11
   ATP + L-glutamate -> ADP + L-Glutamate 5-phosphate  (cytosol)
   Genes: 481805.6.3567.peg

7. Glutamate-5-semialdehyde dehydrogenase, reversible (G5SDr), EC 1.2.1.41
   L-Glutamate 5-phosphate + H+ + NADPH <-> L-Glutamate 5-semialdehyde + NADP+ + phosphate  (cytosol)
   Genes: ECOLC_RS17940

8. ornithine transacetylase (ORNTAC), EC 2.3.1.35
   N(2)-acetyl-L-ornithine + L-glutamate <-> N-acetyl-L-glutamate(2-) + Ornithine  (cytosol)
   Genes: 481805.6.4348.peg

9. acetylglutamate kinase (ACGK), EC 2.7.2.8
   N-acetyl-L-glutamate(2-) + ATP -> N-acetyl-L-gamma-glutamyl phosphate(3-) + ADP  (cytosol)
   Genes: (ECOLC_RS21855 or WP_001295507.1) or (WP_001295507.1 or ECOLC_RS21855)

10. L-Arginine:glycine amidinotransferase (ARGAMDTR)
   4-Aminobutanoate + L-arginine <-> 4-Guanidinobutanoate + Ornithine  (cytosol)
   Genes: ECOLC_RS21915 or WP_000130189.1 or ECOLC_RS06520 or ECOLC_RS19580 or ECOLC_RS15120

11. 4-Guanidinobutanoate amidinohydrolase (4GBTAH)
   4-Guanidinobutanoate + H2O <-> 4-Aminobutanoate + Urea  (cytosol)
   Genes: WP_012304908.1 or ECOLC_RS17660

12. Adenosylmethionine Decarboxylase (ADMDC), EC 4.1.1.50
   S-Adenosyl-L-methionine + H+ -> S-Adenosylmethioninamine + CO2  (cytosol)
   Genes: ECOLC_RS19005

13. allophanate hydrolase (ALPHNH), EC 3.5.1.54
   Allophanate + H2O + 3 H+ -> 2 CO2 + 2 Ammonium  (cytosol)
   Genes: WP_000912724.1 or (ECOLC_RS15820 and ECOLC_RS15815)

14. amidase (AMID), EC 3.5.1.4
   4-Guanidinobutanamide + H2O -> 4-Guanidinobutanoate + Ammonium  (cytosol)
   Genes: ECOLC_RS18255

15. amidase (AMID2), EC 3.5.1.4
   H2O + 2-Phenylacetamide -> Ammonium + phenylacetate  (cytosol)
   Genes: ECOLC_RS18255

16. amidase (AMID4), EC 3.5.1.4
   Acetamide + H2O -> Acetate + Ammonium  (cytosol)
   Genes: ECOLC_RS18255

17. amidase (AMID5), EC 3.5.1.4
   Acrylamide + H2O -> acrylate + Ammonium  (cytosol)
   Genes: ECOLC_RS18255

18. arginine decarboxylase (ARGDC), EC 4.1.1.19
   L-arginine + H+ -> agmatinium(2+) + CO2  (cytosol)
   Genes: ECOLC_RS21035 or ECOLC_RS04125 or (WP_001295380.1 or WP_000978624.1)

19. agmatinase (AGMT), EC 3.5.3.11
   agmatinium(2+) + H2O -> Putrescine + Urea  (cytosol)
   Genes: WP_000105566.1 or ECOLC_RS04130

20. Spermidine:putrescine 4-aminobutyltransferase (PSCNABT)
   Putrescine + Spermidine <-> trimethylenediaminium + Homospermidine  (cytosol)
   Genes: WP_001295694.1 or ECOLC_RS21960

21. Putrescine:putrescine 4-aminobutyltransferase (ammonia-forming) (PTRCABT)
   2 Putrescine <-> Homospermidine + Ammonium  (cytosol)
   Genes: WP_001295694.1 or ECOLC_RS21960

22. Putrescine Transaminase (PTRCTA), EC 2.6.1.29
   2-Oxoglutarate + Putrescine -> 4-Aminobutanal + L-glutamate  (cytosol)
   Genes: WP_032152130.1 or ECOLC_RS03320

23. Arginine racemase (ARGR)
   L-arginine <-> D-arginine  (cytosol)
   Genes: ECOLC_RS22465 or ECOLC_RS07060

24. Arginine succinyltransferase (AST), EC 2.3.1.109
   L-arginine + Succinyl-CoA -> CoA + H+ + N2-Succinyl-L-arginine  (cytosol)
   Genes: WP_000989419.1 or ECOLC_RS10135

25. Succinylarginine dihydrolase (SADH), EC 2.6.1.69
   2 H2O + 2 H+ + N2-Succinyl-L-arginine -> CO2 + 2 Ammonium + N2-Succinyl-L-ornithine  (cytosol)
   Genes: ECOLC_RS10145 or WP_000994971.1

26. Succinylornithine transaminase (SOTA), EC 2.6.1.81
   2-Oxoglutarate + N2-Succinyl-L-ornithine -> L-glutamate + N2-Succinyl-L-glutamate 5-semialdehyde  (cytosol)
   Genes: ECOLC_RS10130

27. Succinylglutamic semialdehyde dehydrogenase (SGSAD), EC 1.2.1.71
   H2O + NAD+ + N2-Succinyl-L-glutamate 5-semialdehyde -> 2 H+ + NADH + N2-Succinyl-L-glutamate  (cytosol)
   Genes: ECOLC_RS10140

28. Succinylglutamate desuccinylase (SGDS), EC 3.5.1.96
   H2O + N2-Succinyl-L-glutamate -> L-glutamate + Succinate  (cytosol)
   Genes: (WP_000368508.1 or ECOLC_RS10150) or (WP_000368508.1 or ECOLC_RS10150)

29. Carbamate kinase (CBMK)
   ATP + CO2 + Ammonium -> ADP + Carbamoyl phosphate + 2 H+  (cytosol)
   Genes: WP_000661619.1 or ECOLC_RS17725 or ECOLC_RS16685 or WP_000855388.1

30. N-acetylornithine carbamoyltransferase (ACOCT), EC 2.1.3.9
   N(2)-acetyl-L-ornithine + Carbamoyl phosphate -> N-Acetyl-L-citrulline + phosphate  (cytosol)
   Genes: WP_000098614.1 or ECOLC_RS04140 or WP_000087280.1 or ECOLC_RS06515

31. Creatinine iminohydrolase (CRTNIH)
   creatinine + H2O + H+ <-> N-Methylhydantoin + Ammonium  (cytosol)
   Genes: ECOLC_RS12580 or WP_001176295.1

32. L-Erythro-4-Hydroxyglutamate:2-Oxoglutarate Aminotransferase (EHGLAT), EC 2.6.1.1
   2-Oxoglutarate + erythro-4-hydroxy-L-glutamate(1-) -> 4-hydroxy-2-oxoglutarate(2-) + L-glutamate  (cytosol)
   Genes: WP_000462687.1 or ECOLC_RS14340

33. 2-dehydro-3-deoxy-phosphogluconate aldolase (DDPGA), EC 4.1.2.14
   4-hydroxy-2-oxoglutarate(2-) <-> glyoxylate + Pyruvate  (cytosol)
   Genes: (ECOLC_RS09565 and ECOLC_RS09565) or ECOLC_RS09565

34. gamma-glutamyl-gamma aminobutyric acid dehydrogenase (GGGABADr), EC 1.2.1.-
   gamma-glutamyl-gamma-butyraldehyde + H2O + NADP+ <-> gamma-glutamyl-gamma aminobutyric acid + 2 H+ + NADPH  (cytosol)
   Genes: ECOLC_RS12450 or (WP_000799956.1 or ECOLC_RS01495)

35. Gamma-glutamyl-gamma aminobutyric acid dehydrogenase, NAD (GGGABARr), EC 1.2.1.-
   gamma-glutamyl-gamma-butyraldehyde + H2O + NAD+ <-> gamma-glutamyl-gamma aminobutyric acid + 2 H+ + NADH  (cytosol)
   Genes: ECOLC_RS12450 or (WP_000799956.1 or ECOLC_RS01495)

36. methylthioadenosine nucleosidase (MTAN), EC 3.2.2.16
   5-Methylthioadenosine + H2O -> 5-Methylthio-D-ribose + Adenine  (cytosol)
   Genes: ECOLC_RS18805 and ECOLC_RS18805

37. L-ProlineNADP+ 5-oxidoreductase (P5CRyr), EC 1.5.1.2
   NADP+ + L-proline <-> 1-Pyrroline-5-carboxylate + 2 H+ + NADPH  (cytosol)
   Genes: WP_001295331.1 or ECOLC_RS17440

38. L-ProlineNAD+ 5-Oxidoreductase (PRO1x), EC 1.5.1.2, 1.5.99.8
   NAD+ + L-proline -> 1-Pyrroline-5-carboxylate + 2 H+ + NADH  (cytosol)
   Genes: ECOLC_RS17440 or WP_001295331.1

39. Proline Dehydrogenase (PROD2), EC 1.5.-.-, 1.5.99.8
   FAD + L-proline -> 1-Pyrroline-5-carboxylate + FADH2 + H+  (cytosol)
   Genes: ECOLC_RS13870

40. Proline dehydrogenase (trans-4-Hydroxy-L-proline) (PROD3), EC 1.5.99.8
   trans-4-hydroxy-L-proline + FAD <-> L-1-Pyrroline-3-hydroxy-5-carboxylate + FADH2 + H+  (cytosol)
   Genes: ECOLC_RS13870

41. Glutathionylspermidine amidase (GSPMDA), EC 3.5.1.78
   Glutathionylspermidine + H2O -> Reduced glutathione + Spermidine  (cytosol)
   Genes: ECOLC_RS03750

42. Glutathionylspermidine synthetase (GSPMDS), EC 6.3.1.8
   ATP + Reduced glutathione + Spermidine -> ADP + Glutathionylspermidine + H+ + phosphate  (cytosol)
   Genes: ECOLC_RS03750

43. Spermidine acetyltransferase (SPMDAT1), EC 2.3.1.57
   Acetyl-CoA + Spermidine -> N(1)-acetylspermidinium(2+) + CoA + H+  (cytosol)
   Genes: WP_001138581.1 or ECOLC_RS10985

44. Spermidine acetyltransferase (N8) (SPMDAT2), EC 2.3.1.57, 2.6.1.29
   Acetyl-CoA + Spermidine -> CoA + H+ + N(8)-acetylspermidinium(2+)  (cytosol)
   Genes: WP_001138581.1 or ECOLC_RS10985